# Flagellar assembly - Yersinia pseudotuberculosis YPIII (serotype O:3)
KEGG pathway ypy02040
Organism: Yersinia pseudotuberculosis YPIII (serotype O:3) (Prokaryotes > Bacteria > Enterobacteria > Yersinia)
Projected from a reference pathway through KEGG orthologs, so not all of it need apply to this organism.
Class: Cellular Processes > Cell motility

Genes
- YPK_2390: flagellar hook-basal body complex subunit FliE [K02408]
- YPK_0710: flagellar hook-basal body complex protein FliE [K02408]
- YPK_0711: flagellar M-ring protein FliF [K02409]
- YPK_2391: flagellar M-ring protein FliF [K02409]
- YPK_2392: flagellar motor switch protein FliG [K02410]
- YPK_0712: flagellar motor switch protein FliG [K02410]
- YPK_2393: flagellar assembly protein FliH [K02411]
- YPK_0713: flagellar assembly protein FliH [K02411]
- YPK_2394: ATPase, FliI/YscN family [K02412; EC 7.4.2.8]
- YPK_0714: ATPase, FliI/YscN family [K02412; EC 7.4.2.8]
- YPK_2395: flagellar export protein FliJ [K02413]
- YPK_2396: flagellar hook-length control protein [K02414]
- YPK_0729: putative flagellar hook-length control protein [K02414]
- YPK_2398: flagellar basal body-associated protein FliL [K02415]
- YPK_2399: flagellar motor switch protein FliM [K02416]
- YPK_0708: flagellar motor switch protein [K02416]
- YPK_2400: flagellar motor switch protein FliN [K02417]
- YPK_0707: flagellar motor switch protein FliN [K02417]
- YPK_2401: flagellar biosynthesis protein FliO [K02418]
- YPK_2402: flagellar biosynthetic protein FliP [K02419]
- YPK_0706: flagellar biosynthetic protein FliP [K02419]
- YPK_2403: flagellar biosynthetic protein FliQ [K02420]
- YPK_0705: flagellar biosynthetic protein FliQ [K02420]
- YPK_2404: flagellar biosynthetic protein FliR [K02421]
- YPK_0704: flagellar biosynthetic protein FliR [K02421]
- YPK_2430: flagellar FlhE family protein [K03516]
- YPK_2431: flagellar biosynthesis protein FlhA [K02400]
- YPK_0702: type III secretion FHIPEP protein [K02400]
- YPK_2432: flagellar biosynthetic protein FlhB [K02401]
- YPK_0703: flagellar biosynthetic protein FlhB [K02401]
- YPK_2426: flagella basal body P-ring formation protein FlgA [K02386]
- YPK_0718: flagella basal body P-ring formation protein FlgA [K02386]
- YPK_2425: flagellar basal-body rod protein FlgB [K02387]
- YPK_0719: flagellar basal-body rod protein FlgB [K02387]
- YPK_2424: flagellar basal-body rod protein FlgC [K02388]
- YPK_0720: flagellar basal-body rod protein FlgC [K02388]
- YPK_0721: flagellar hook capping protein [K02389]
- YPK_2423: flagellar hook capping protein [K02389]
- YPK_2422: flagellar basal body FlaE domain protein [K02390]
- YPK_2421: flagellar basal-body rod protein FlgF [K02391]
- YPK_2420: flagellar basal-body rod protein FlgG [K02392]
- YPK_2419: flagellar L-ring protein [K02393]
- YPK_2418: flagellar P-ring protein [K02394]
- YPK_2417: flagellar rod assembly protein/muramidase FlgJ [K02395]
- YPK_2416: flagellar hook-associated protein FlgK [K02396]
- YPK_2415: flagellar hook-associated protein 3 [K02397]
- YPK_0726: flagellin domain protein [K02406]
- YPK_2381: flagellin domain protein [K02406]
- YPK_0728: flagellin domain protein [K02406]
- YPK_2382: flagellar hook-associated 2 domain protein [K02407]
- YPK_2383: flagellar protein FliS [K02422]
- YPK_2384: flagellar export chaperone [K02423]
- YPK_1747: chemotaxis protein MotA [K02556]
- YPK_0730: MotA/TolQ/ExbB proton channel [K02556]
- YPK_1748: OmpA/MotB domain protein [K02557]
- YPK_0731: OmpA/MotB domain protein [K02557]
- YPK_2427: anti-sigma-28 factor, FlgM [K02398]
- YPK_0717: putative flagellar regulatory protein [K02398]
- YPK_0716: conserved hypothetical protein [K02399]
- YPK_2428: FlgN family protein [K02399]
- YPK_2376: extracellular solute-binding protein family 3 [K02424]
- YPK_2378: integrase domain protein SAM domain protein [K02425]
- YPK_0634: RNA polymerase, sigma 70 subunit, RpoD [K03086]
- YPK_1745: flagellar transcriptional activator [K02403]
- YPK_1746: flagellar transcriptional activator FlhC [K02402]
- YPK_0505: RNA polymerase, sigma 54 subunit, RpoN [K03092]
- YPK_0709: sigma54 specific transcriptional regulator, Fis family [K10943]
- YPK_2380: RNA polymerase, sigma 28 subunit, FliA/WhiG [K02405]

Related pathways
- Bacterial chemotaxis; Bacterial secretion system
